Glyoxylate and dicarboxylate metabolism in Lactiplantibacillus plantarum
Subsystem of Lactobacillus plantarum strain TMW 1.708 (Tjmoutinho/Lactobacillus), a genome-scale metabolic model of Lactiplantibacillus plantarum. It holds 8 reactions and 8 genes.
The model file names no subsystems; reactions are grouped by the subsystem or pathway that their identifiers have in BiGG, VMH, KEGG or MetaCyc, so a group may be only a fragment of its pathway.

reaction | equation | compartment | EC | gene rule | PMID
(R)-Glycerate:NAD+ oxidoreductase | NAD + Glycerate <-> NADH + H+ + Tartronate semialdehyde | cytosol | 1.1.1.60 | 1590_._471_._peg_._2143 or 1590_._471_._peg_._2143 | -
(R)-Glycerate:NADP+ oxidoreductase | NADP + Glycerate <-> NADPH + H+ + Tartronate semialdehyde | cytosol | 1.1.1.60 | 1590_._471_._peg_._2143 or 1590_._471_._peg_._2143 | -
(R,R)-tartrate hydro-lyase (oxaloacetate-forming) | Tartrate -> H2O + Oxaloacetate | cytosol | 4.2.1.32 | 1590_._471_._peg_._955 or 1590_._471_._peg_._956 | -
Glycolate:NADP+ oxidoreductase | NADP + Glycolate <-> NADPH + Glyoxalate + H+ | cytosol | 1.1.1.26, 1.1.1.79 | 1590_._471_._peg_._673 and 1590_._471_._peg_._673 | -
Glycolate:NAD+ oxidoreductase | NAD + Glycolate <-> NADH + Glyoxalate + H+ | cytosol | 1.1.1.26, 1.1.1.29, 1.1.99.14 | (1590_._471_._peg_._673 and 1590_._471_._peg_._673) or 1590_._471_._peg_._673 | -
4-hydroxy-2-oxoglutarate glyoxylate-lyase (pyruvate-forming) | 4-Hydroxy-2-oxoglutarate <-> Pyruvate + Glyoxalate | cytosol | 4.1.3.16, 4.1.3.42 | (1590_._471_._peg_._598 and 1590_._471_._peg_._598) or 1590_._471_._peg_._598 | -
glycine synthase | NAD + Glycine + Tetrahydrofolate <-> NADH + CO2 + NH3 + 5-10-Methylenetetrahydrofolate | cytosol | 1.4.4.2, 1.8.1.4, 2.1.2.10 | 1590_._471_._peg_._2277 | -
hydroxypyruvate carboxy-lyase (glycolaldehyde-forming) | H+ + Hydroxypyruvate <-> CO2 + Glycolaldehyde | cytosol | 4.1.1.40 | 1590_._471_._peg_._2392 or 1590_._471_._peg_._2635 | -